Kavšček2015 - Genome-scale metabolic model of Yarrowia lipolytica (iMK735) (27410/group-assingment-team-10): Oxidative Phosphorylation
Organism: Yarrowia lipolytica CLIB122
17 reactions and 95 genes.

reaction | equation | compartment | EC | gene rule | PMID
ATP synthase Golgi Apparatus | 3 H [cytosol] + ADP [Golgi_Apparatus] + Phosphate [Golgi_Apparatus] => ATP [Golgi_Apparatus] + 2 H [Golgi_Apparatus] + H2O [Golgi_Apparatus] | several | 3.6.3.14 | (YALI0A09900g) and (YALI0A11143g) and (YALI0B03982g) and (YALI0B06831g) and (YALI0B11913g) and (YALI0B21527g) and (YALI0D00583g) and (YALI0D11814g) and (YALI0D12584g) and (YALI0D17490g) and (YALI0D22022g) and (YALI0E08617g) and (YALI0E09933g) and (YALI0E11355g) and (YALI0E16192g) and (YALI0E27346g) and (YALI0E31471g) and (YALI0F02893g) and (YALI0F03179g and YALI0F04774g and YALI0F09405g and YALI0F15631g and YALI0F16181g and YALI0F20306g and YALI0F24475g and YALI0F31119g and atp8 and atp6 and atp9) | -
ATP synthase mitochondrial | 3 H [cytosol] + ADP [mitochondria] + Phosphate [mitochondria] => ATP [mitochondria] + 2 H [mitochondria] + H2O [mitochondria] | several | 3.6.3.14 | YALI0A09900p and YALI0A11143p and YALI0B03982p and YALI0B06831p and YALI0B11913p and YALI0B21527p and YALI0D00583p and YALI0D11814p and YALI0D12584p and YALI0D17490p and YALI0D22022p and YALI0E08617p and YALI0E09933p and YALI0E11355p and YALI0E16192p and YALI0E27346p and YALI0E31471p and YALI0F02893p and YALI0F03179p and YALI0F04774p and YALI0F09405p and YALI0F15631p and YALI0F16181p and YALI0F20306p and YALI0F24475p and YALI0F31119p and atp8 and atp6 and atp9 | -
ATP synthase vacuole | 3 H [cytosol] + ADP [vacuole] + Phosphate [vacuole] => ATP [vacuole] + 2 H [vacuole] + H2O [vacuole] | several | 3.6.3.14 | YALI0A09900p and YALI0A11143p and YALI0B03982p and YALI0B06831p and YALI0B11913p and YALI0B21527p and YALI0D00583p and YALI0D11814p and YALI0D12584p and YALI0D17490p and YALI0D22022p and YALI0E08617p and YALI0E09933p and YALI0E11355p and YALI0E16192p and YALI0E27346p and YALI0E31471p and YALI0F02893p and YALI0F03179p and YALI0F04774p and YALI0F09405p and YALI0F15631p and YALI0F16181p and YALI0F20306p and YALI0F24475p and YALI0F31119p and atp8 and atp6 and atp9 | -
formate dehydrogenase cytosolicmitochondrial | Formate [cytosol] + H [cytosol] + Ubiquinone 6 [mitochondria] => CO2 [cytosol] + Ubiquinol 6 [mitochondria] | several | 1.2.2.1 | - | -
fumarase | Fumarate + H2O <=> L Malate | cytosol | 4.2.1.2 | YALI0C06776g | -
malate dehydrogenase | L Malate + Nicotinamide adenine dinucleotide <=> H + Nicotinamide adenine dinucleotide reduced + Oxaloacetate | cytosol | 1.1.1.37 | YALI0D16753g and YALI0E14190g | -
malate dehydrogenase peroxisomal | L Malate + Nicotinamide adenine dinucleotide <=> H + Nicotinamide adenine dinucleotide reduced + Oxaloacetate | peroxisome | 1.1.1.37 | YALI0E14190g | -
NADH dehydrogenase cytosolicmitochondrial | H [cytosol] + Nicotinamide adenine dinucleotide reduced [cytosol] + Ubiquinone 6 [mitochondria] => Nicotinamide adenine dinucleotide [cytosol] + Ubiquinol 6 [mitochondria] | several | 1.6.99.3 | (YALI0B00792g) or (YALI0B20372g) or (YALI0D00737g) or (YALI0D05467g) or (YALI0E05599g) or (YALI0F00924g) or (YALI0F02123g) or (YALI0F06050g) or (YALI0F17248g) | -
NADH dehydrogenase mitochondrial | H + Nicotinamide adenine dinucleotide reduced + Ubiquinone 6 => Nicotinamide adenine dinucleotide + Ubiquinol 6 | mitochondria | 1.6.99.3 | (YALI0B00792g) or (YALI0B20372g) or (YALI0D00737g) or (YALI0D05467g) or (YALI0E05599g) or (YALI0F00924g) or (YALI0F02123g) or (YALI0F06050g) or (YALI0F17248g) | -
inorganic diphosphatase | H2O + Diphosphate => H + 2 Phosphate | cytosol | 3.6.1.1 | YALI0C11803g or YALI0F13541g | -
inorganic diphosphatase | H2O + Diphosphate => H + 2 Phosphate | mitochondria | 3.6.1.1 | YALI0C11803g or YALI0F13541g | -
succinate dehydrogenase | Flavin adenine dinucleotide oxidized + Succinate <=> Flavin adenine dinucleotide reduced + Fumarate | mitochondria | 1.3.99.1 | (YALI0A14784g and YALI0E29667g and YALI0D11374g and YALI0D23397g) or (YALI0E29667g and YALI0D11374g and YALI0D23397g and YALI0A14784g) or (YALI0A14784g and YALI0D11374g and YALI0D23397g and YALI0E29667g) or (YALI0A14784g and YALI0D11374g and YALI0E29667g and YALI0D23397g) | -
fumarase mitochondrial | Fumarate + H2O <=> L Malate | mitochondria | 4.2.1.2 | YALI0C06776g | -
malate dehydrogenase mitochondrial | L Malate + Nicotinamide adenine dinucleotide <=> H + Nicotinamide adenine dinucleotide reduced + Oxaloacetate | mitochondria | 1.1.1.37 | YALI0D16753g | -
succinate dehydrogenase ubiquinone 6 mitochondrial | Flavin adenine dinucleotide reduced + Ubiquinone 6 <=> Flavin adenine dinucleotide oxidized + Ubiquinol 6 | mitochondria | 1.3.5.1 | (YALI0A14784g and YALI0E29667g and YALI0D11374g and YALI0D23397g) or (YALI0E29667g and YALI0D11374g and YALI0D23397g and YALI0A14784g) or (YALI0A14784g and YALI0D11374g and YALI0D23397g and YALI0E29667g) or (YALI0A14784g and YALI0D11374g and YALI0E29667g and YALI0D23397g) | -
cytochrome c oxidase mitochondrial | 4 Ferrocytochrome c [mitochondria] + 6 H [mitochondria] + O2 [mitochondria] => 6 H [cytosol] + 4 Ferricytochrome c [mitochondria] + 2 H2O [mitochondria] | several | 1.9.3.1 | YALI0E10144g and YALI0E12628g and YALI0E16709g and YALI0E19723g and YALI0F03201g and YALI0F03567g and YALI0F04103g and YALI0F04114g and cox1 and cox1-i7 and cox1-i5 and cox3 and cox2 | -
ubiquinol 6 cytochrome c reductase | 2 Ferricytochrome c [mitochondria] + 1.5 H [mitochondria] + Ubiquinol 6 [mitochondria] => 1.5 H [cytosol] + 2 Ferrocytochrome c [mitochondria] + Ubiquinone 6 [mitochondria] | several | 1.10.2.2 | YALI0A02915g and YALI0A17468g and YALI0B01540g and YALI0C12210g and YALI0E34037g and YALI0F01771g and YALI0F08613g and YALI0F24673g and cob | -